# Sulfur cycle - Microbacterium oleivorans
KEGG pathway moo01320
Organism: Microbacterium oleivorans (Prokaryotes > Bacteria > Actinomycetota > Microbacterium)
Genes are placed on KEGG's reference pathway by orthology. The organism may not use every step.
Class: Pathway map

[Reactions]
Hydrogen sulfide => L-Cysteine. O-Acetyl-L-serine + Hydrogen sulfide <=> L-Cysteine + Acetate (R00897, EC 2.5.1.47). Catalysed by cysteine synthase: cysK1 (BWL13_02094).

[Modules complete in this genome]
Cysteine biosynthesis, serine => cysteine (M00021)
